De Novo Triacylglycerol Biosynthesis TG(22:1(13Z)/16:0/20:2(11Z,14Z)) (PW144214)

Organism: Mus musculus
Category: Metabolic
Propagated by homology from PW037735

Summary
A triglyceride (TG, triacylglycerol, TAG, or triacylglyceride) is an ester derived from glycerol and three fatty acids. Triglycerides are the main constituents of body fat in humans and other animals, as well as vegetable fat. They are also present in the blood to enable the bidirectional transference of adipose fat and blood glucose from the liver, and are a major component of human skin oils. (Wikipedia) De novo biosynthesis of triglycerides is also known as the phosphatidic acid pathway, and it is mainly associated with the liver and adipose tissue. All membrane-localized enzymes are coloured dark green in the image. First, dihydroxyacetone phosphate (or glycerone phosphate) from glycolysis is used by the cytosolic enzyme glycerol-3-phosphate dehydrogenase [NAD(+)] to synthesize sn-glycerol 3-phosphate. Second, the mitochondrial outer membrane enzyme glycerol-3-phosphate acyltransferase esterifies an acyl-group to the sn-1 position of sn-glycerol 3-phosphate to form 1-acyl-sn-glycerol 3-phosphate (lysophosphatidic acid or LPA). The next three steps are localized to the endoplasmic reticulum membrane. The enzyme 1-acyl-sn-glycerol-3-phosphate acyltransferase converts LPA into phosphatidic acid (1,2-diacyl-sn-glycerol 3-phosphate) by esterifying an acyl-group to the sn-2 position of the glycerol backbone. Next, magnesium-dependent phosphatidate phosphatase catalyzes the conversion of phosphatidic acid into diacylglycerol. Last, the enzyme diacylglycerol O-acyltransferase synthesizes triacylglycerol from diacylglycerol and a fatty acyl-CoA.

Reactions among these elements
1. PA(22:1(13Z)/16:0) + Water => DG(22:1(13Z)/16:0/0:0) + Phosphate; catalysed by Phosphatidate phosphatase
2. DG(22:1(13Z)/16:0/0:0) + Eicosadienoyl-CoA => TG(22:1(13Z)/16:0/20:2(11Z,14Z)) + Coenzyme A; catalysed by Diacylglycerol O-acyltransferase
3. Dihydroxyacetone phosphate + NADH => Glycerol 3-phosphate + NAD; catalysed by Glycerol-3-phosphate dehydrogenase [NAD(+)], cytoplasmic (Gpd1)
4. Erucoyl-CoA + Glycerol 3-phosphate => Coenzyme A + LysoPA(22:1(13Z)/0:0); catalysed by Glycerol-3-phosphate acyltransferase (Gpam)

Proteins
Glycerol-3-phosphate dehydrogenase [NAD(+)], cytoplasmic (Gpd1, P13707); Glycerol-3-phosphate dehydrogenase [NAD(+)], cytoplasmic (Gpd1, Q5DTS5); Glycerol-3-phosphate acyltransferase; 1-acyl-sn-glycerol-3-phosphate acyltransferase

Genes in the diagram
Gpam, Agpat1, Lpin1, Dgat1

Metabolites
Coenzyme A; DG(22:1(13Z)/16:0/0:0); Dihydroxyacetone phosphate; Eicosadienoyl-CoA; Erucoyl-CoA; Glycerol 3-phosphate; Hydrogen Ion; LysoPA(22:1(13Z)/0:0); NAD; NADH; PA(22:1(13Z)/16:0); Phosphate; TG(22:1(13Z)/16:0/20:2(11Z,14Z)); Water